Butirosin and neomycin biosynthesis in Mahella australiensis (strain DSM 15567 / CIP 107919 / 50-1 BON)
Subsystem of Path2Models BMID000000141131, a genome-scale metabolic model of Mahella australiensis (strain DSM 15567 / CIP 107919 / 50-1 BON). It holds 3 reactions and 6 genes.
The model assigns no subsystems; reactions are grouped by the KEGG pathway of their KEGG reaction, so a group may be only a fragment of its pathway. Arrows are two-way because the pipeline did not curate directions.

1. ATP:D-glucose 6-phosphotransferase (MNXR2720_i), EC 2.7.1.1, 2.7.1.2
   H(+) + beta-D-glucose 6-phosphate(2-) + ADP <-> ATP + D-glucopyranose  (intracellular)
   Genes: Mahau_0836 or Mahau_1834 or Mahau_2022
   KEGG R00299

2. FMNH2:NAD+ oxidoreductase (MNXR55427_i), EC 1.5.1.-, 1.5.1.29, 1.5.1.39, 1.5.1.41, 1.5.1.42
   2 H(+) + NADH(2-) + flavin mononucleotide <-> FMNH2 + NAD(+)  (intracellular)
   Genes: MetaCyc_GH33_112_MONOMER or MetaCyc_GH33_1993_MONOMER
   KEGG R05705

3. FMNH2:NADP+ oxidoreductase (MNXR55424_i), EC 1.5.1.-, 1.5.1.29, 1.5.1.38, 1.5.1.39
   2 H(+) + flavin mononucleotide + NADPH <-> FMNH2 + NADP(+)  (intracellular)
   Genes: MetaCyc_GH33_1807_MONOMER
   KEGG R05706